kegg:Valine, leucine and isoleucine biosynthesis in Escherichia coli K-12
Subsystem of Escherichia coli str. K-12 substr. MG1655 (brsynth/rpExtractSink), a genome-scale metabolic model of Escherichia coli K-12. It holds 12 reactions and 15 genes.
The model file names no subsystems; reactions are grouped by the subsystem or pathway that their identifiers have in BiGG, VMH, KEGG or MetaCyc, so a group may be only a fragment of its pathway.

1. R32A68C5A, EC 4.3.1.19
   L-threonine → NH4(+) + 2-oxobutanoate  (cytoplasm)
   Genes: ILVA_ECOLI or SDHL_ECOLI or SDHM_ECOLI or TDCB_ECOLI

2. R66AD227F, EC 2.2.1.6
   H(+) + 2-oxobutanoate + pyruvate → (S)-2-hydroxy-2-ethyl-3-oxobutanoate + CO2  (cytoplasm)
   Genes: (ILVB_ECOLI and ILVN_ECOLI) or (ILVH_ECOLI and ILVI_ECOLI)

3. R38D3B430, EC 4.2.1.9
   (2R,3R)-2,3-dihydroxy-3-methylpentanoate → H2O + (S)-3-methyl-2-oxopentanoate  (cytoplasm)
   Genes: ILVD_ECOLI

4. R910B980C, EC 2.6.1.42
   2-oxoglutarate + L-isoleucine ⇌ (S)-3-methyl-2-oxopentanoate + L-glutamate  (cytoplasm)
   Genes: ILVE_ECOLI

5. R16FBD0E6, EC 2.6.1.42, 2.6.1.6
   L-valine + 2-oxoglutarate ⇌ 3-methyl-2-oxobutanoate + L-glutamate  (cytoplasm)
   Genes: ILVE_ECOLI

6. RF6DE0874, EC 2.6.1.66
   3-methyl-2-oxobutanoate + L-alanine → L-valine + pyruvate  (cytoplasm)
   Genes: AVTA_ECOLI

7. R6F8DFDA3, EC 2.2.1.6
   H(+) + 2 pyruvate → (2S)-2-acetolactate + CO2  (cytoplasm)
   Genes: (ILVB_ECOLI and ILVN_ECOLI) or (ILVH_ECOLI and ILVI_ECOLI)

8. R39997F27, EC 2.6.1.42, 2.6.1.6, 2.6.1.67
   4-methyl-2-oxopentanoate + L-glutamate → L-leucine + 2-oxoglutarate  (cytoplasm)
   Genes: ILVE_ECOLI or TYRB_ECOLI

9. R5B09D07F, EC 4.2.1.9
   (2R)-2,3-dihydroxy-3-methylbutanoate → H2O + 3-methyl-2-oxobutanoate  (cytoplasm)
   Genes: ILVD_ECOLI

10. RCB2E3D7A, EC 4.2.1.33
   2-isopropylmaleate + H2O ⇌ (2R,3S)-3-isopropylmalate  (cytoplasm)
   Genes: LEUC_ECOLI and LEUD_ECOLI

11. R632A298A, EC 1.1.1.85
   NAD(+) + (2R,3S)-3-isopropylmalate → H(+) + NADH + (2S)-2-isopropyl-3-oxosuccinate  (cytoplasm)
   Genes: LEU3_ECOLI

12. R8F26F3B4, EC 1.1.1.85
   H(+) + (2S)-2-isopropyl-3-oxosuccinate → CO2 + 4-methyl-2-oxopentanoate  (cytoplasm)
   Genes: LEU3_ECOLI

Genes: ILVE_ECOLI, ILVA_ECOLI, SDHL_ECOLI, SDHM_ECOLI, TDCB_ECOLI, ILVD_ECOLI, TYRB_ECOLI, LEU3_ECOLI, ILVB_ECOLI, ILVN_ECOLI, ILVH_ECOLI, ILVI_ECOLI, LEUC_ECOLI, LEUD_ECOLI, AVTA_ECOLI